One subsystem of 947_or_mb1_mdr_rdr_dp_mb2_lib_bz_fix (JorgeAEP/JorgeEspejel_MasterThesis), a genome-scale metabolic model of an organism or community that the file does not name: 5 reactions and 2 genes.
The model file names no subsystems; reactions are grouped by the subsystem or pathway that their identifiers have in BiGG, VMH, KEGG or MetaCyc, so a group may be only a fragment of its pathway.

reaction | equation | compartment | EC | gene rule | PMID
Fatty acid  CoA ligase  hexadecanoate | ATP + CoA + Hexadecanoate (n-C16:0) => AMP + Palmitoyl-CoA (n-C16:0CoA) + Diphosphate | cytosol | 6.2.1.3 | BCAAOG_00850 or BCAAOG_02588 | -
Fatty acid  CoA ligase  hexadecenoate | ATP + CoA + Hexadecenoate (n-C16:1) => AMP + Hexadecenoyl-CoA (n-C16:1CoA) + Diphosphate | cytosol | - | BCAAOG_00850 or BCAAOG_02588 | -
Fatty acid  CoA ligase  octadecenoate | ATP + CoA + Octadecenoate (n-C18:1) => AMP + Octadecenoyl-CoA (n-C18:1CoA) + Diphosphate | cytosol | - | BCAAOG_00850 or BCAAOG_02588 | -
Fatty-acid--CoA ligase | ATP + CoA + Vaccenic acid => AMP + Diphosphate + Vaccenyl coenzyme A | cytosol | - | - | -
Linoleic acid:CoA ligase (AMP-forming) | ATP + CoA + Linoleic acid (all cis C18:2) n-6 => AMP + Linoleic coenzyme A + Diphosphate | cytosol | 6.2.1.3 | - | -

Subsystem: Fatty acid activation